Gut microbiome atlas model msp_0681: Butanoate metabolism
Organism: Prevotella sp. CAG:617 (metagenomic species pangenome msp_0681)
7 reactions.
The model file names no subsystems; reactions are grouped by the subsystem or pathway that their identifiers have in BiGG, VMH, KEGG or MetaCyc, so a group may be only a fragment of its pathway.

1. Butanoyl-CoA:orthophosphate butanoyltransferase (rxn00871), EC 2.3.1.19
   Phosphate + H+ + Butyryl-CoA <-> CoA + Butanoylphosphate  (cytosol)

2. ATP:butyrate 1-phosphotransferase (rxn01236), EC 2.7.2.7
   ADP + Butanoylphosphate -> ATP + H+ + Butyrate  (cytosol)

3. 4-Hydroxybutanoate:NAD+ oxidoreductase (rxn01201), EC 1.1.1.61
   NADH + H+ + 4-Oxobutanoate -> NAD + 4-Hydroxybutanoate  (cytosol)

4. acetyl-CoA: 4-hydroxybutanoate CoA transferase (rxn03641), EC 2.8.3.-
   Acetyl-CoA + 4-Hydroxybutanoate <-> Acetate + 4-Hydroxybutyryl-CoA  (cytosol)

5. Butanoyl-CoA:acetate CoA-transferase (rxn00875), EC 2.8.3.8
   Acetate + Butyryl-CoA -> Acetyl-CoA + Butyrate  (cytosol)

6. 4-hydroxybutyryl-CoA dehydratase (rxn03642), EC 4.2.1.120
   4-Hydroxybutyryl-CoA <-> H2O + 3-Butenoyl-CoA  (cytosol)

7. Vinylacetyl-CoA delta3-delta2-isomerase (rxn02171), EC 5.3.3.3
   3-Butenoyl-CoA <-> Crotonyl-CoA  (cytosol)